Heriocheircanceri (maureencarey/paradigm): genome-scale metabolic model of an organism or community that the file does not name
File gf_no_ortho_Heriocheircanceri.xml in the GitHub repository maureencarey/paradigm.

The model has 589 reactions, 636 metabolites and 105 genes. Metabolites by compartment: cytoplasm 458, extracellular 118, periplasm 41, cytosol 13, golgi apparatus 3, mitochondrion 3.
The model file names no subsystems; reactions are grouped by the subsystem or pathway that their identifiers have in BiGG, VMH, KEGG or MetaCyc, so a group may be only a fragment of its pathway.

Subsystems (reactions, genes):
- Exchange and demand reactions: 154, 0
- Transport, extracellular: 60, 5
- Transport: 48, 13
- Transport, Inner Membrane: 40, 8
- Cell Envelope Biosynthesis: 28, 6
- Nucleotide Salvage Pathway: 23, 10
- Cofactor and Prosthetic Group Biosynthesis: 20, 10
- tRNA charging: 19, 21
- Lipopolysaccharide Biosynthesis / Recycling: 15, 3
- Glycerophospholipid metabolism: 14, 3
- Reactions with no subsystem: 13, 0
- Peptide metabolism: 10, 0
- Alternate Carbon Metabolism: 9, 5
- Oxidative Phosphorylation: 8, 7
- Phospholipid Biosynthesis: 8, 6
- Fatty acid activation: 7, 1
- Glycerolipid metabolism: 7, 2
- Glycolysis / Gluconeogenesis: 5, 3
- Purine metabolism: 5, 1
- Lipid & Cell Wall Metabolism: 4, 3
- Fatty Acid Metabolism: 4, 1
- Inositol phosphate metabolism: 4, 0
- ATP-driven transport: 3, 1
- Nitrogen metabolism: 3, 1
- Cysteine Metabolism: 3, 4
- Glycine and Serine Metabolism: 3, 1
- Folate biosynthesis: 3, 1
- Glycoprotein Metabolism: 3, 2
- Glycine, serine and threonine metabolism: 3, 2
- Respiratory chain: 3, 0
- Biomass and maintenance functions: 2, 2
- Glutathione metabolism: 2, 1
- Purine and Pyrimidine Biosynthesis: 2, 3
- Membrane Metabolism: 2, 1
- Methionine Metabolism: 2, 1
- One carbon pool by folate: 2, 1
- Arginine and proline metabolism: 2, 4
- Murein Recycling: 2, 1
- Inorganic Ion Transport and Metabolism: 2, 1
- Vitamin B6 metabolism: 2, 0
- Membrane bioenergetics: 2, 0
- Aminosugars metabolism: 1, 1
- Glutamate metabolism: 1, 1
- Lipids: 1, 1
- ROS Detoxification: 1, 1
- Cofactor and Prosthetic Group Metabolism: 1, 1
- Riboflavin metabolism: 1, 1
- Cholesterol metabolism: 1, 1
- tRNA Metabolism: 1, 1
- Methylglyoxal Metabolism: 1, 1
- Pentose phosphate pathway: 1, 2
- Fructose and mannose metabolism: 1, 1
- Sphingolipid metabolism: 1, 1
- Polyprenyl Metabolism: 1, 1
- Quinone Biosynthesis: 1, 1
- Nucleotides: 1, 1
- Anaplerotic Reactions: 1, 1
- Fatty Acid Degradation: 1, 1
- Translation: 1, 1
- Central Metabolism: 1, 1
- N-Glycan biosynthesis: 1, 1
- Alternate Carbon, Butanediol Metabolism: 1, 1
- Fatty acid synthesis: 1, 0
- Energy Metabolism: 1, 0
- Selenoamino acid metabolism: 1, 0
- Amino acids and related molecules: 1, 0
- Phosphoglycerolipid metabolism: 1, 0
- Pyruvate metabolism;Glyoxylate metabolism: 1, 0
- Porphyrin and chlorophyll metabolism: 1, 1
- Intracellular demand: 1, 0
- Nucleotide Metabolism: 1, 0
- Phosphate and sulfur: 1, 0
- Alanine and Aspartate Metabolism: 1, 0
- Sulfur metabolism: 1, 0
- Pyruvate metabolism: 1, 0
- Folate Metabolism: 1, 0
- Pyridoxine Metabolism: 1, 0
- Nucleotides and nucleic acids: 1, 0
- Transport, mitochondria: 1, 0

Biomass reaction generic_biomass: 0.1364 L-Alanine [cytoplasm] + 0.1349 L-Arginine [cytoplasm] + 0.6245 L-Asparagine [cytoplasm] + 0.2994 L-Aspartate [cytoplasm] + 60.01 ATP [cytoplasm] + 0.0674 L-Cysteine [cytoplasm] + 0.1353 L-Glutamine [cytoplasm] + 0.3505 L-Glutamate [cytoplasm] + 0.1827 Glycine [cytoplasm] + 0.1063 L-Histidine [cytoplasm] + 0.3566 L-Isoleucine [cytoplasm] + 0.3405 L-Leucine [cytoplasm] + 0.5124 L-Lysine [cytoplasm] + 0.1019 L-Methionine [cytoplasm] + 0.1823 L-Phenylalanine [cytoplasm] + 0.1085 L-Proline [cytoplasm] + 0.3055 L-Serine [cytoplasm] + 0.2045 L-Threonine [cytoplasm] + 0.02095 L-Tryptophan [cytoplasm] + 0.1379 L-Tyrosine [cytoplasm] + 0.203 L-Valine [cytoplasm] => 59.81 ADP [cytoplasm] + biomass [cytosol] + 59.81 H+ [cytoplasm] + 59.806 Phosphate [cytoplasm]

Biomass reaction protein aggregate reaction for biomass: 0.1364 L-Alanyl-tRNA(Ala) [cytoplasm] + 0.1349 L-Arginyl-tRNA(Arg) [cytoplasm] + 0.6245 L-Asparaginyl-tRNA(Asn) [cytoplasm] + 0.2994 L-Aspartyl-tRNA(Asp) [cytoplasm] + 0.0674 L-Cysteinyl-tRNA(Cys) [cytoplasm] + 0.1 N Formylmethionyl tRNA [cytosol] + 0.1353 L-Glutaminyl-tRNA(Gln) [cytoplasm] + 0.3505 L-Glutamyl-tRNA(Glu) [cytoplasm] + 0.1827 Glycyl-tRNA(Gly) [cytoplasm] + 0.1063 L-Histidyl-tRNA(His) [cytoplasm] + 0.3566 L-Isoleucyl-tRNA(Ile) [cytoplasm] + 0.3405 L-Leucyl-tRNA(Leu) [cytoplasm] + 0.5124 L-Lysine-tRNA (Lys) [cytoplasm] + 0.1019 L-Methionyl-tRNA (Met) [cytoplasm] + 0.1823 L-Phenylalanyl-tRNA(Phe) [cytoplasm] + 0.1085 L-Prolyl-tRNA(Pro) [cytoplasm] + 0.3055 L-Seryl-tRNA(Ser) [cytoplasm] + 0.2045 L-Threonyl-tRNA(Thr) [cytoplasm] + 0.02095 L-Tryptophanyl-tRNA(Trp) [cytoplasm] + 0.1379 L-Tyrosyl-tRNA(Tyr) [cytoplasm] + 0.203 L-Valyl-tRNA(Val) [cytoplasm] => protein [cytosol]